Biosynthesis of secondary metabolites - Mycolicibacterium goodii (part 3 of 3)
KEGG pathway mgo01110
Organism: Mycolicibacterium goodii (Prokaryotes > Bacteria > Actinomycetota > Mycolicibacterium)
Genes are placed on KEGG's reference pathway by orthology. The organism may not use every step.

## Further reactions
D-Glyceraldehyde 3-phosphate <=> Glycerone phosphate (R01015, EC 5.3.1.1). Catalysed by triosephosphate isomerase (TIM): AFA91_24365.
D-Glyceraldehyde 3-phosphate <=> 3-Phospho-D-glyceroyl phosphate. D-Glyceraldehyde 3-phosphate + Orthophosphate + NAD+ <=> 3-Phospho-D-glyceroyl phosphate + NADH + H+ (R01061, EC 1.2.1.12). Catalysed by glyceraldehyde 3-phosphate dehydrogenase (phosphorylating): AFA91_24375.
D-Glyceraldehyde 3-phosphate + D-Fructose 6-phosphate <=> D-Erythrose 4-phosphate + D-Xylulose 5-phosphate. D-Fructose 6-phosphate + D-Glyceraldehyde 3-phosphate <=> D-Erythrose 4-phosphate + D-Xylulose 5-phosphate (R01067, EC 2.2.1.1). Catalysed by transketolase: AFA91_16080, AFA91_16085, AFA91_24295.
D-Glyceraldehyde 3-phosphate + Sedoheptulose 7-phosphate <=> D-Xylulose 5-phosphate + D-Ribose 5-phosphate. Sedoheptulose 7-phosphate + D-Glyceraldehyde 3-phosphate <=> D-Ribose 5-phosphate + D-Xylulose 5-phosphate (R01641, EC 2.2.1.1). Catalysed by transketolase: AFA91_16080, AFA91_16085, AFA91_24295.
D-Ribose 5-phosphate <=> 5-Phospho-alpha-D-ribose 1-diphosphate. ATP + D-Ribose 5-phosphate <=> AMP + 5-Phospho-alpha-D-ribose 1-diphosphate (R01049, EC 2.7.6.1). Catalysed by ribose-phosphate pyrophosphokinase: AFA91_13570.
D-Ribose 5-phosphate <=> D-Ribulose 5-phosphate (R01056, EC 5.3.1.6). Catalysed by ribose 5-phosphate isomerase B: AFA91_05900, AFA91_17115, AFA91_23520, AFA91_26620.
D-Glyceraldehyde 3-phosphate + Sedoheptulose 7-phosphate <=> D-Erythrose 4-phosphate + D-Fructose 6-phosphate. Sedoheptulose 7-phosphate + D-Glyceraldehyde 3-phosphate <=> D-Erythrose 4-phosphate + D-Fructose 6-phosphate (R08575, EC 2.2.1.2). Catalysed by transaldolase: AFA91_24300.
D-Fructose 6-phosphate <=> D-Fructose 1,6-bisphosphate. D-Fructose 1,6-bisphosphate + H2O <=> D-Fructose 6-phosphate + Orthophosphate (R00762, EC 3.1.3.11). Catalysed by fructose-1,6-bisphosphatase II: AFA91_14430; fructose-bisphosphatase: AFA91_29330.
D-Fructose 6-phosphate <=> D-Fructose 1,6-bisphosphate. Diphosphate + D-Fructose 6-phosphate <=> Orthophosphate + D-Fructose 1,6-bisphosphate (R00764, EC 2.7.1.90). Catalysed by ATP-dependent phosphofructokinase / diphosphate-dependent phosphofructokinase: AFA91_27700.
L-2-Aminoadipate <=> 2-Oxoadipate. L-2-Aminoadipate + 2-Oxoglutarate <=> 2-Oxoadipate + L-Glutamate (R01939, EC 2.6.1.39). Catalysed by 2-aminoadipate transaminase: AFA91_27085.
2-Oxoadipate <=> Glutaryl-CoA. 2-Oxoadipate + CoA + NAD+ <=> Glutaryl-CoA + CO2 + NADH + H+ (R01933, EC 1.2.1.-). Catalysed by dihydrolipoyl dehydrogenase: AFA91_00740; 2-oxoglutarate dehydrogenase E2 component (dihydrolipoamide succinyltransferase): AFA91_09380.
Glutaryl-CoA <=> Crotonoyl-CoA. Glutaryl-CoA + Electron-transferring flavoprotein <=> Crotonoyl-CoA + Reduced electron-transferring flavoprotein + CO2 (R02488, EC 1.3.8.6). Catalysed by glutaryl-CoA dehydrogenase: AFA91_05495, AFA91_27165.
Indole <=> L-Tryptophan. L-Serine + Indole <=> L-Tryptophan + H2O (R00674, EC 4.2.1.20). Catalysed by tryptophan synthase alpha chain: AFA91_23760; tryptophan synthase beta chain: AFA91_23765; tryptophan synthase beta chain: AFA91_23375.
L-Arginine <=> Urea + L-Ornithine. L-Arginine + H2O <=> L-Ornithine + Urea (R00551, EC 3.5.3.1). Catalysed by arginase: AFA91_27235.
Urea <=> Urea-1-carboxylate. ATP + Urea + HCO3- <=> ADP + Orthophosphate + Urea-1-carboxylate (R00774, EC 6.3.4.6). Catalysed by urea/guanidine carboxylase: AFA91_28325.
Urea-1-carboxylate <=> CO2. Urea-1-carboxylate + H2O <=> 2 CO2 + 2 Ammonia (R00005, EC 3.5.1.54). Catalysed by allophanate hydrolase: AFA91_28320.
L-Arginine <=> L-Citrulline. L-Arginine + H2O <=> L-Citrulline + Ammonia (R00552, EC 3.5.3.6). Catalysed by arginine deiminase: AFA91_13460, AFA91_31875.
L-Arginine <=> Agmatine. L-Arginine <=> Agmatine + CO2 (R00566, EC 4.1.1.19). Catalysed by arginine decarboxylase: AFA91_08110.
Agmatine <=> Putrescine. Agmatine + H2O <=> Putrescine + Urea (R01157, EC 3.5.3.11). Catalysed by agmatinase: AFA91_22145.
Agmatine <=> N-Carbamoylputrescine. Agmatine + H2O <=> N-Carbamoylputrescine + Ammonia (R01416, EC 3.5.3.12). Catalysed by agmatine deiminase: AFA91_09130.
Propanoyl-CoA <=> (S)-Methylmalonyl-CoA. ATP + Propanoyl-CoA + HCO3- <=> ADP + Orthophosphate + (S)-Methylmalonyl-CoA (R01859, EC 6.4.1.3). Catalysed by acetyl-CoA/propionyl-CoA/long-chain acyl-CoA carboxylase, biotin carboxylase, biotin carboxyl carrier protein: AFA91_29945; acetyl-CoA/propionyl-CoA carboxylase carboxyl transferase subunit: AFA91_18460; propionyl-CoA/long-chain acyl-CoA carboxylase carboxyl transferase subunit: AFA91_29895; acyl-CoA carboxylase epsilon subunit: AFA91_29900.
Prephenate <=> 3-(4-Hydroxyphenyl)pyruvate. Prephenate + NAD+ <=> 3-(4-Hydroxyphenyl)pyruvate + CO2 + NADH + H+ (R01728, EC 1.3.1.12). Catalysed by prephenate dehydrogenase: AFA91_03980.
Isocitrate <=> Oxalosuccinate. Isocitrate + NADP+ <=> Oxalosuccinate + NADPH + H+ (R01899, EC 1.1.1.42). Catalysed by isocitrate dehydrogenase: AFA91_30680.
Oxalosuccinate <=> 2-Oxoglutarate. Oxalosuccinate <=> 2-Oxoglutarate + CO2 (R00268, EC 1.1.1.42). Catalysed by isocitrate dehydrogenase: AFA91_30680.
(S)-Malate <=> Oxaloacetate. (S)-Malate + Quinone <=> Oxaloacetate + Hydroquinone (R00361, EC 1.1.5.4). Catalysed by malate dehydrogenase (quinone): AFA91_26445.
(S)-Malate <=> Fumarate. (S)-Malate <=> Fumarate + H2O (R01082, EC 4.2.1.2). Catalysed by fumarate hydratase, class I: AFA91_24940; fumarate hydratase, class II: aspA (AFA91_14425).
D-Glucose 1-phosphate <=> alpha-D-Glucose 6-phosphate (R00959, EC 5.4.2.2). Catalysed by phosphoglucomutase: AFA91_28465.
alpha-D-Glucose 6-phosphate <=> beta-D-Glucose 6-phosphate (R02739, EC 5.3.1.9). Catalysed by glucose-6-phosphate isomerase: AFA91_12970.
beta-D-Glucose 6-phosphate <=> D-Glucono-1,5-lactone 6-phosphate. beta-D-Glucose 6-phosphate + NADP+ <=> D-Glucono-1,5-lactone 6-phosphate + NADPH + H+ (R02736, EC 1.1.1.363, 1.1.1.49). Catalysed by glucose-6-phosphate 1-dehydrogenase: AFA91_08400, AFA91_17085, AFA91_24305.
D-Glucono-1,5-lactone 6-phosphate <=> 6-Phospho-D-gluconate. D-Glucono-1,5-lactone 6-phosphate + H2O <=> 6-Phospho-D-gluconate (R02035, EC 3.1.1.31). Catalysed by 6-phosphogluconolactonase: AFA91_24315.
6-Phospho-D-gluconate <=> D-Ribulose 5-phosphate. 6-Phospho-D-gluconate + NADP+ <=> D-Ribulose 5-phosphate + CO2 + NADPH + H+ (R01528, EC 1.1.1.44). Catalysed by 6-phosphogluconate dehydrogenase: AFA91_06790, AFA91_17080, AFA91_21720.
6-Phospho-D-gluconate <=> D-Ribulose 5-phosphate. 6-Phospho-D-gluconate + NAD+ <=> D-Ribulose 5-phosphate + CO2 + NADH + H+ (R10221, EC 1.1.1.343). Catalysed by 6-phosphogluconate dehydrogenase: AFA91_06790, AFA91_17080, AFA91_21720.
beta-D-Glucose 6-phosphate <=> D-Glucono-1,5-lactone 6-phosphate. beta-D-Glucose 6-phosphate + NAD+ <=> D-Glucono-1,5-lactone 6-phosphate + NADH + H+ (R10907, EC 1.1.1.363). Catalysed by glucose-6-phosphate 1-dehydrogenase: AFA91_08400, AFA91_17085, AFA91_24305.
alpha-D-Glucose 6-phosphate <=> beta-D-Fructose 6-phosphate (R02740, EC 5.3.1.9). Catalysed by glucose-6-phosphate isomerase: AFA91_12970.
alpha-D-Glucose 6-phosphate <=> D-Fructose 6-phosphate (R13199, EC 5.3.1.9). Catalysed by glucose-6-phosphate isomerase: AFA91_12970.
D-Glucose 1-phosphate <=> D-Glucose 6-phosphate (R08639, EC 5.4.2.2). Catalysed by phosphoglucomutase: AFA91_28465.
D-Glucose 6-phosphate <=> D-Glucose. ATP + D-Glucose <=> ADP + D-Glucose 6-phosphate (R00299, EC 2.7.1.2). Catalysed by glucokinase: AFA91_32075.
D-Gluconic acid <=> 6-Phospho-D-gluconate. ATP + D-Gluconic acid <=> ADP + 6-Phospho-D-gluconate (R01737, EC 2.7.1.12). Catalysed by gluconokinase: AFA91_09255.
D-Glucose 6-phosphate <=> D-Fructose 6-phosphate (R00771, EC 5.3.1.9). Catalysed by glucose-6-phosphate isomerase: AFA91_12970.
D-Glucose 6-phosphate <=> 1D-myo-Inositol 3-phosphate (R07324, EC 5.5.1.4). Catalysed by myo-inositol-1-phosphate synthase: AFA91_06570.
1D-myo-Inositol 3-phosphate <=> myo-Inositol. 1D-myo-Inositol 3-phosphate + H2O <=> myo-Inositol + Orthophosphate (R01187, EC 3.1.3.25). Catalysed by myo-inositol-1(or 4)-monophosphatase: AFA91_23825, AFA91_24240, AFA91_25685.
myo-Inositol <=> 2,4,6/3,5-Pentahydroxycyclohexanone. myo-Inositol + NAD+ <=> 2,4,6/3,5-Pentahydroxycyclohexanone + NADH + H+ (R01183, EC 1.1.1.18). Catalysed by myo-inositol 2-dehydrogenase / D-chiro-inositol 1-dehydrogenase: AFA91_17215, AFA91_17305, AFA91_17665.
Starch <=> D-Glucose 1-phosphate. Starch + Orthophosphate <=> Amylose + D-Glucose 1-phosphate (R02111, EC 2.4.1.1). Catalysed by glycogen phosphorylase: AFA91_15925; 4-alpha-glucanotransferase: AFA91_21535.
Starch <=> Maltose + Dextrin. Starch <=> Dextrin + Maltose (R02112, EC 3.2.1.1, 3.2.1.133). Catalysed by cyclomaltodextrinase / maltogenic alpha-amylase / neopullulanase: AFA91_21980; maltose alpha-D-glucosyltransferase / alpha-amylase: AFA91_04870.
Maltodextrin <=> Maltose. Maltodextrin + H2O <=> Maltose (R11262, EC 3.2.1.1, 3.2.1.133). Catalysed by cyclomaltodextrinase / maltogenic alpha-amylase / neopullulanase: AFA91_21980; maltose alpha-D-glucosyltransferase / alpha-amylase: AFA91_04870.
alpha,alpha-Trehalose <=> D-Glucose. alpha,alpha-Trehalose + H2O <=> 2 D-Glucose (R00010, EC 3.2.1.28). Catalysed by alpha,alpha-trehalase: AFA91_17810.
L-Homoserine <=> O-Succinyl-L-homoserine. Succinyl-CoA + L-Homoserine <=> CoA + O-Succinyl-L-homoserine (R01777, EC 2.3.1.46). Catalysed by homoserine O-acetyltransferase/O-succinyltransferase: AFA91_05845, AFA91_30690.
O-Succinyl-L-homoserine <=> Succinate + L-Cystathionine. O-Succinyl-L-homoserine + L-Cysteine <=> L-Cystathionine + Succinate (R03260, EC 2.5.1.48). Catalysed by cystathionine gamma-synthase: AFA91_14300.
Succinate <=> Succinyl-CoA. ATP + Succinate + CoA <=> ADP + Orthophosphate + Succinyl-CoA (R00405, EC 6.2.1.5). Catalysed by succinyl-CoA synthetase alpha subunit: AFA91_13035; succinyl-CoA synthetase beta subunit: AFA91_13030.
Succinate <=> Fumarate. Quinone + Succinate <=> Hydroquinone + Fumarate (R02164, EC 1.3.5.1). Catalysed by succinate dehydrogenase flavoprotein subunit: sdhA (AFA91_09020), AFA91_30455, AFA91_30605; succinate dehydrogenase iron-sulfur subunit: AFA91_09015, AFA91_30610; succinate dehydrogenase cytochrome b subunit: AFA91_30595; succinate dehydrogenase membrane anchor subunit: AFA91_30600.
L-Threonine <=> Glycine. L-Threonine <=> Glycine + Acetaldehyde (R00751, EC 4.1.2.48). Catalysed by threonine aldolase: AFA91_18175.
L-Threonine <=> 2-Oxobutanoate. L-Threonine <=> 2-Oxobutanoate + Ammonia (R00996, EC 4.3.1.19). Catalysed by threonine dehydratase: AFA91_22155, AFA91_23965.
gamma-Carotene <=> Chlorobactene. gamma-Carotene + 2 Acceptor <=> Chlorobactene + 2 Reduced acceptor (R07541, EC 1.3.99.39). Catalysed by carotenoid phi-ring synthase / carotenoid chi-ring synthase: AFA91_27840.
beta-Citronellol <=> (R)-(+)-Citronellal. beta-Citronellol + NAD+ <=> (R)-(+)-Citronellal + NADH + H+ (R10125, EC 1.1.1.-). Catalysed by citronellol/citronellal dehydrogenase: AFA91_16100, AFA91_29450.
Penicillin <=> Penicilloic acid. Penicillin + H2O <=> Penicilloic acid (R06363, EC 3.5.2.6). Catalysed by beta-lactamase class A: AFA91_03200, AFA91_26250.
Fe-coproporphyrin III <=> Coproporphyrin III. Fe-coproporphyrin III + 2 H+ <=> Coproporphyrin III + Fe2+ (R11329, EC 4.99.1.9). Catalysed by protoporphyrin/coproporphyrin ferrochelatase: AFA91_24100.
Aminofructose 6-phosphate <=> Iminoerythrose 4-phosphate. Aminofructose 6-phosphate + D-Ribose 5-phosphate <=> Iminoerythrose 4-phosphate + Sedoheptulose 7-phosphate (R06590, EC 2.2.1.1). Catalysed by transketolase: AFA91_16080, AFA91_16085, AFA91_24295.
Cadaverine <=> 5-Aminopentanal. Cadaverine + H2O + Oxygen <=> 5-Aminopentanal + Ammonia + Hydrogen peroxide (R06740, EC 1.4.3.21). Catalysed by primary-amine oxidase: AFA91_12450, AFA91_20820, tynA.
AMP <=> ADP. ATP + AMP <=> 2 ADP (R00127, EC 2.7.4.3). Catalysed by adenylate kinase: AFA91_31475.
IMP <=> 1-(5'-Phosphoribosyl)-5-formamido-4-imidazolecarboxamide. IMP + H2O <=> 1-(5'-Phosphoribosyl)-5-formamido-4-imidazolecarboxamide (R01127, EC 3.5.4.10). Catalysed by phosphoribosylaminoimidazolecarboxamide formyltransferase / IMP cyclohydrolase: purH (AFA91_13080).
IMP <=> Xanthosine 5'-phosphate. IMP + NAD+ + H2O <=> Xanthosine 5'-phosphate + NADH + H+ (R01130, EC 1.1.1.205). Catalysed by IMP dehydrogenase: AFA91_30930, AFA91_30935.
Xanthosine 5'-phosphate <=> Xanthine. Xanthosine 5'-phosphate + Diphosphate <=> Xanthine + 5-Phospho-alpha-D-ribose 1-diphosphate (R02142, EC 2.4.2.8). Catalysed by hypoxanthine phosphoribosyltransferase: AFA91_10225.
Xanthosine 5'-phosphate <=> Xanthosine. Xanthosine 5'-phosphate + H2O <=> Xanthosine + Orthophosphate (R02719, EC 3.1.3.5). Catalysed by 5'-nucleotidase: AFA91_27240; 5'/3'-nucleotidase: AFA91_06035.
Xanthosine <=> Xanthine. Xanthosine + H2O <=> Xanthine + D-Ribose (R02143, EC 3.2.2.1). Catalysed by purine nucleosidase: AFA91_30820.
Xanthosine <=> Xanthine. Xanthosine + Orthophosphate <=> Xanthine + alpha-D-Ribose 1-phosphate (R02297, EC 2.4.2.1). Catalysed by purine-nucleoside phosphorylase: AFA91_30415.
L-Asparagine <=> L-Aspartate. L-Asparagine + H2O <=> L-Aspartate + Ammonia (R00485, EC 3.5.1.1). Catalysed by L-asparaginase: AFA91_24015, AFA91_31650.
Sulfate <=> Adenylyl sulfate. ATP + Sulfate <=> Diphosphate + Adenylyl sulfate (R00529, EC 2.7.7.4). Catalysed by bifunctional enzyme CysN/CysC: AFA91_15585; sulfate adenylyltransferase subunit 2: AFA91_15580.
L-Asparagine <=> L-Aspartate. ATP + L-Aspartate + L-Glutamine + H2O <=> AMP + Diphosphate + L-Asparagine + L-Glutamate (R00578, EC 6.3.5.4). Catalysed by asparagine synthase (glutamine-hydrolysing): AFA91_18755, AFA91_26695.
N-Acetylornithine <=> L-Ornithine. N-Acetylornithine + H2O <=> Acetate + L-Ornithine (R00669, EC 3.5.1.16). Catalysed by acetylornithine deacetylase: AFA91_02975, AFA91_22785.
Ethanol <=> Acetaldehyde. Ethanol + NADP+ <=> Acetaldehyde + NADPH + H+ (R00746, EC 1.1.1.2). Catalysed by alcohol dehydrogenase (NADP+): AFA91_19440, AFA91_27945.
Ethanol <=> Acetaldehyde. Ethanol + NAD+ <=> Acetaldehyde + NADH + H+ (R00754, EC 1.1.1.1). Catalysed by S-(hydroxymethyl)glutathione dehydrogenase / alcohol dehydrogenase: AFA91_07870, AFA91_11390; acetaldehyde dehydrogenase / alcohol dehydrogenase: AFA91_08165; alcohol dehydrogenase, propanol-preferring: AFA91_20480, AFA91_21805, AFA91_28830.
5-Phosphoribosylamine <=> 5-Phospho-alpha-D-ribose 1-diphosphate. 5-Phosphoribosylamine + Diphosphate + L-Glutamate <=> L-Glutamine + 5-Phospho-alpha-D-ribose 1-diphosphate + H2O (R01072, EC 2.4.2.14). Catalysed by amidophosphoribosyltransferase: AFA91_11645.
L-Leucine <=> 4-Methyl-2-oxopentanoate. L-Leucine + 2-Oxoglutarate <=> 4-Methyl-2-oxopentanoate + L-Glutamate (R01090, EC 2.6.1.42). Catalysed by branched-chain amino acid aminotransferase: AFA91_01550, AFA91_18715.
Butanoyl-CoA <=> Crotonoyl-CoA. Butanoyl-CoA + FAD <=> FADH2 + Crotonoyl-CoA (R01175, EC 1.3.3.6, 1.3.8.7). Catalysed by acyl-CoA oxidase: AFA91_18075; acyl-CoA dehydrogenase: AFA91_02255, AFA91_07410, AFA91_09830, AFA91_13255, AFA91_16430, AFA91_16450, AFA91_16480, AFA91_20045, AFA91_22805, AFA91_28680, AFA91_28725, AFA91_29205, AFA91_32720.
alpha-D-Glucose <=> beta-D-Glucose (R01602, EC 5.1.3.3). Catalysed by aldose 1-epimerase: AFA91_01785.
beta-D-Glucose <=> beta-D-Glucose 6-phosphate. ATP + beta-D-Glucose <=> ADP + beta-D-Glucose 6-phosphate (R01600, EC 2.7.1.2). Catalysed by glucokinase: AFA91_32075.
beta-D-Glucose <=> beta-D-Glucose 6-phosphate. Polyphosphate + beta-D-Glucose <=> Polyphosphate + beta-D-Glucose 6-phosphate (R02187, EC 2.7.1.63). Catalysed by polyphosphate glucokinase: AFA91_25690.
Apo-[acyl-carrier protein] <=> Acyl-carrier protein. CoA + Apo-[acyl-carrier protein] <=> Adenosine 3',5'-bisphosphate + Acyl-carrier protein (R01625, EC 2.7.8.7). Catalysed by holo-[acyl-carrier protein] synthase: AFA91_16780; enterobactin synthetase component D / holo-[acyl-carrier protein] synthase: AFA91_26290.
alpha-D-Glucose <=> alpha-D-Glucose 6-phosphate. ATP + alpha-D-Glucose <=> ADP + alpha-D-Glucose 6-phosphate (R01786, EC 2.7.1.2). Catalysed by glucokinase: AFA91_32075.
(S)-3-Hydroxybutanoyl-CoA <=> Acetoacetyl-CoA. (S)-3-Hydroxybutanoyl-CoA + NAD+ <=> Acetoacetyl-CoA + NADH + H+ (R01975, EC 1.1.1.35). Catalysed by 3-hydroxyacyl-CoA dehydrogenase / enoyl-CoA hydratase / 3-hydroxybutyryl-CoA epimerase: AFA91_12085.
alpha-D-Glucose <=> alpha-D-Glucose 6-phosphate. Polyphosphate + alpha-D-Glucose <=> Polyphosphate + alpha-D-Glucose 6-phosphate (R02189, EC 2.7.1.63). Catalysed by polyphosphate glucokinase: AFA91_25690.
N-Acetylornithine <=> N-Acetyl-L-glutamate 5-semialdehyde. N-Acetylornithine + 2-Oxoglutarate <=> N-Acetyl-L-glutamate 5-semialdehyde + L-Glutamate (R02283, EC 2.6.1.11). Catalysed by acetylornithine/N-succinyldiaminopimelate aminotransferase: AFA91_21100.
Prunasin <=> Mandelonitrile. Prunasin + H2O <=> Mandelonitrile + D-Glucose (R02558, EC 3.2.1.21). Catalysed by beta-glucosidase: AFA91_26795.
Long-chain acyl-CoA <=> Long-chain alcohol. Long-chain acyl-CoA + 2 NADPH + 2 H+ <=> Long-chain alcohol + 2 NADP+ + CoA (R10104, EC 1.2.1.84). Catalysed by alcohol-forming fatty acyl-CoA reductase: AFA91_30815.
Long-chain alcohol <=> Wax ester. Long-chain acyl-CoA + Long-chain alcohol <=> CoA + Wax ester (R13459, EC 2.3.1.75). Catalysed by wax synthase / diacylglycerol O-acyltransferase: AFA91_03950, AFA91_14415, AFA91_16990, AFA91_18615, AFA91_29505.
(R,R)-Butane-2,3-diol <=> (R)-Acetoin. (R,R)-Butane-2,3-diol + NAD+ <=> (R)-Acetoin + NADH + H+ (R02946, EC 1.1.1.4). Catalysed by (R,R)-butanediol dehydrogenase / meso-butanediol dehydrogenase / diacetyl reductase: AFA91_15405, AFA91_23210; meso-butanediol dehydrogenase / (S,S)-butanediol dehydrogenase / diacetyl reductase: AFA91_15410, AFA91_24255.
Prunasin <=> Amygdalin. Prunasin + D-Glucose <=> Amygdalin + H2O (R02985, EC 3.2.1.21). Catalysed by beta-glucosidase: AFA91_26795.
(S)-3-Hydroxybutanoyl-CoA <=> Crotonoyl-CoA. (S)-3-Hydroxybutanoyl-CoA <=> Crotonoyl-CoA + H2O (R03026, EC 4.2.1.150, 4.2.1.17). Catalysed by enoyl-CoA hydratase: AFA91_14245, AFA91_16970, AFA91_24165, AFA91_27895; short-chain-enoyl-CoA hydratase: AFA91_09850; 3-hydroxyacyl-CoA dehydrogenase / enoyl-CoA hydratase / 3-hydroxybutyryl-CoA epimerase: AFA91_12085.
(S)-2-Methylbutanoyl-CoA <=> 2-Methylbut-2-enoyl-CoA. (S)-2-Methylbutanoyl-CoA + Acceptor <=> 2-Methylbut-2-enoyl-CoA + Reduced acceptor (R03172, EC 1.3.8.5, 1.3.8.7). Catalysed by acyl-CoA dehydrogenase: AFA91_02255, AFA91_07410, AFA91_09830, AFA91_13255, AFA91_16430, AFA91_16450, AFA91_16480, AFA91_20045, AFA91_22805, AFA91_28680, AFA91_28725, AFA91_29205, AFA91_32720; short-chain 2-methylacyl-CoA dehydrogenase: AFA91_16940.
Links (S)-2-Methylbutanoyl-CoA and CoA. (S)-2-Methylbutanoyl-CoA + Enzyme N6-(dihydrolipoyl)lysine <=> CoA + [Dihydrolipoyllysine-residue (2-methylpropanoyl)transferase] S-(2-methylbutanoyl)dihydrolipoyllysine (R03174, EC 2.3.1.168). Catalysed by 2-oxoisovalerate dehydrogenase E2 component (dihydrolipoyl transacylase): AFA91_16965.
(S,S)-Butane-2,3-diol <=> (S)-Acetoin. (S,S)-Butane-2,3-diol + NAD+ <=> (S)-Acetoin + NADH + H+ (R03707, EC 1.1.1.76). Catalysed by meso-butanediol dehydrogenase / (S,S)-butanediol dehydrogenase / diacetyl reductase: AFA91_15410, AFA91_24255.
5-Phosphoribosylamine <=> 5'-Phosphoribosylglycinamide. ATP + 5-Phosphoribosylamine + Glycine <=> ADP + Orthophosphate + 5'-Phosphoribosylglycinamide (R04144, EC 6.3.4.13). Catalysed by phosphoribosylamine---glycine ligase: AFA91_11460.
5'-Phosphoribosylglycinamide <=> 5'-Phosphoribosyl-N-formylglycinamide. 10-Formyltetrahydrofolate + 5'-Phosphoribosylglycinamide <=> Tetrahydrofolate + 5'-Phosphoribosyl-N-formylglycinamide (R04325, EC 2.1.2.2). Catalysed by phosphoribosylglycinamide formyltransferase 1: AFA91_13075.
5'-Phosphoribosyl-N-formylglycinamide <=> 2-(Formamido)-N1-(5'-phosphoribosyl)acetamidine. ATP + 5'-Phosphoribosyl-N-formylglycinamide + L-Glutamine + H2O <=> ADP + Orthophosphate + 2-(Formamido)-N1-(5'-phosphoribosyl)acetamidine + L-Glutamate (R04463, EC 6.3.5.3). Catalysed by phosphoribosylformylglycinamidine synthase subunit PurS: AFA91_11560; phosphoribosylformylglycinamidine synthase subunit PurQ / glutaminase: AFA91_11565; phosphoribosylformylglycinamidine synthase subunit PurL: AFA91_11605.
2-(Formamido)-N1-(5'-phosphoribosyl)acetamidine <=> Aminoimidazole ribotide. ATP + 2-(Formamido)-N1-(5'-phosphoribosyl)acetamidine <=> ADP + Orthophosphate + Aminoimidazole ribotide (R04208, EC 6.3.3.1). Catalysed by phosphoribosylformylglycinamidine cyclo-ligase: AFA91_11655.
Aminoimidazole ribotide <=> 5-Carboxyamino-1-(5-phospho-D-ribosyl)imidazole. ATP + Aminoimidazole ribotide + HCO3- <=> ADP + Orthophosphate + 5-Carboxyamino-1-(5-phospho-D-ribosyl)imidazole (R07404, EC 6.3.4.18). Catalysed by 5-(carboxyamino)imidazole ribonucleotide synthase: AFA91_29815.
5-Carboxyamino-1-(5-phospho-D-ribosyl)imidazole <=> 1-(5-Phospho-D-ribosyl)-5-amino-4-imidazolecarboxylate (R07405, EC 5.4.99.18). Catalysed by 5-(carboxyamino)imidazole ribonucleotide mutase: AFA91_29810.
1-(5-Phospho-D-ribosyl)-5-amino-4-imidazolecarboxylate <=> 1-(5'-Phosphoribosyl)-5-amino-4-(N-succinocarboxamide)-imidazole. ATP + 1-(5-Phospho-D-ribosyl)-5-amino-4-imidazolecarboxylate + L-Aspartate <=> ADP + Orthophosphate + 1-(5'-Phosphoribosyl)-5-amino-4-(N-succinocarboxamide)-imidazole (R04591, EC 6.3.2.6). Catalysed by phosphoribosylaminoimidazole-succinocarboxamide synthase: AFA91_11515.
1-(5'-Phosphoribosyl)-5-amino-4-(N-succinocarboxamide)-imidazole <=> 1-(5'-Phosphoribosyl)-5-amino-4-imidazolecarboxamide. 1-(5'-Phosphoribosyl)-5-amino-4-(N-succinocarboxamide)-imidazole <=> Fumarate + 1-(5'-Phosphoribosyl)-5-amino-4-imidazolecarboxamide (R04559, EC 4.3.2.2). Catalysed by adenylosuccinate lyase: AFA91_11485.
1-(5'-Phosphoribosyl)-5-amino-4-imidazolecarboxamide <=> 1-(5'-Phosphoribosyl)-5-formamido-4-imidazolecarboxamide. 10-Formyltetrahydrofolate + 1-(5'-Phosphoribosyl)-5-amino-4-imidazolecarboxamide <=> Tetrahydrofolate + 1-(5'-Phosphoribosyl)-5-formamido-4-imidazolecarboxamide (R04560, EC 2.1.2.3). Catalysed by phosphoribosylaminoimidazolecarboxamide formyltransferase / IMP cyclohydrolase: purH.
5'-Phosphoribosylglycinamide <=> 5'-Phosphoribosyl-N-formylglycinamide. Formate + ATP + 5'-Phosphoribosylglycinamide <=> ADP + Orthophosphate + 5'-Phosphoribosyl-N-formylglycinamide (R06974, EC 6.3.1.21). Catalysed by phosphoribosylglycinamide formyltransferase 2: AFA91_01585, AFA91_14260.
(2S,3S)-3-Hydroxy-2-methylbutanoyl-CoA <=> 2-Methylacetoacetyl-CoA. (2S,3S)-3-Hydroxy-2-methylbutanoyl-CoA + NAD+ <=> 2-Methylacetoacetyl-CoA + NADH + H+ (R04203, EC 1.1.1.35). Catalysed by 3-hydroxyacyl-CoA dehydrogenase / enoyl-CoA hydratase / 3-hydroxybutyryl-CoA epimerase: AFA91_12085.
(2S,3S)-3-Hydroxy-2-methylbutanoyl-CoA <=> 2-Methylbut-2-enoyl-CoA. (2S,3S)-3-Hydroxy-2-methylbutanoyl-CoA <=> 2-Methylbut-2-enoyl-CoA + H2O (R04204, EC 4.2.1.17). Catalysed by enoyl-CoA hydratase: AFA91_14245, AFA91_16970, AFA91_24165, AFA91_27895; 3-hydroxyacyl-CoA dehydrogenase / enoyl-CoA hydratase / 3-hydroxybutyryl-CoA epimerase: AFA91_12085.
2-Octaprenyl-6-methoxy-1,4-benzoquinone <=> 2-Octaprenyl-3-methyl-6-methoxy-1,4-benzoquinone. 2-Octaprenyl-6-methoxy-1,4-benzoquinone + S-Adenosyl-L-methionine <=> 2-Octaprenyl-3-methyl-6-methoxy-1,4-benzoquinone + S-Adenosyl-L-homocysteine (R04990). Catalysed by demethylmenaquinone methyltransferase / 2-methoxy-6-polyprenyl-1,4-benzoquinol methylase: AFA91_33085.
Ethanol <=> Acetaldehyde. Ethanol + 2 Ferricytochrome c <=> 2 Ferrocytochrome c + Acetaldehyde + 2 H+ (R05198, EC 1.1.2.8). Catalysed by alcohol dehydrogenase (cytochrome c): AFA91_21320.
1,7-Dimethylxanthine <=> 5-Acetylamino-6-formylamino-3-methyluracil (R07940, EC 2.3.1.5). Catalysed by arylamine N-acetyltransferase: AFA91_08360.
dTDP-6-deoxy-beta-L-talose <=> dTDP-L-rhamnose (R10279, EC 5.1.3.25). Catalysed by dTDP-L-rhamnose 4-epimerase: AFA91_00255, AFA91_08900.
meso-2,3-Butanediol <=> (S)-Acetoin. meso-2,3-Butanediol + NAD+ <=> (S)-Acetoin + NADH + H+ (R10504, EC 1.1.1.-). Catalysed by (R,R)-butanediol dehydrogenase / meso-butanediol dehydrogenase / diacetyl reductase: AFA91_15405, AFA91_23210.
meso-2,3-Butanediol <=> (R)-Acetoin. meso-2,3-Butanediol + NAD+ <=> (R)-Acetoin + NADH + H+ (R10505, EC 1.1.1.-). Catalysed by meso-butanediol dehydrogenase / (S,S)-butanediol dehydrogenase / diacetyl reductase: AFA91_15410, AFA91_24255.
Very-long-chain acyl-CoA <=> Very-long-chain alpha-carboxyacyl-CoA. ATP + Very-long-chain acyl-CoA + HCO3- <=> ADP + Orthophosphate + Very-long-chain alpha-carboxyacyl-CoA (R13256, EC 6.4.1.-). Catalysed by acetyl-CoA/propionyl-CoA/long-chain acyl-CoA carboxylase, biotin carboxylase, biotin carboxyl carrier protein: AFA91_29945; long-chain acyl-CoA carboxylase carboxyl transferase subunit: AFA91_04310; propionyl-CoA/long-chain acyl-CoA carboxylase carboxyl transferase subunit: AFA91_29895; acyl-CoA carboxylase epsilon subunit: AFA91_29900.
Bilirubin <=> Biliverdin. Bilirubin + Oxidised coenzyme F420-(gamma-Glu)n <=> Biliverdin + Reduced coenzyme F420-(gamma-Glu)n (R12481, EC 1.3.98.-). Catalysed by F420H(2)-dependent biliverdin reductase: AFA91_20660.
Links Long-chain (3R)-3-hydroxyacyl-[acyl-carrier protein] and Long-chain trans-2-enoyl-[acyl-carrier protein]. Long-chain (3R)-3-hydroxyacyl-[acyl-carrier protein] <=> Long-chain trans-2-enoyl-[acyl-carrier protein] + H2O (R13260, EC 4.2.1.-). Catalysed by meromycolic acid (3R)-3-hydroxyacyl-[acyl-carrier protein] dehydratase HadA: AFA91_32190; meromycolic acid (3R)-3-hydroxyacyl-[acyl-carrier protein] dehydratase HadB: AFA91_32185; meromycolic acid (3R)-3-hydroxyacyl-[acyl-carrier protein] dehydratase HadAB: AFA91_05765.
Links Very-long-chain (3R)-3-hydroxyacyl-[acyl-carrier protein] and Very-long-chain 3-oxoacyl-[acyl-carrier protein]. Very-long-chain (3R)-3-hydroxyacyl-[acyl-carrier protein] + NADP+ <=> Very-long-chain 3-oxoacyl-[acyl-carrier protein] + NADPH + H+ (R13263, EC 1.1.1.-). Catalysed by meromycolic acid 3-oxoacyl-[acyl-carrier protein] reductase: AFA91_24110.
Links Very-long-chain (3R)-3-hydroxyacyl-[acyl-carrier protein] and Very-long-chain trans-2-enoyl-[acyl-carrier protein]. Very-long-chain (3R)-3-hydroxyacyl-[acyl-carrier protein] <=> Very-long-chain trans-2-enoyl-[acyl-carrier protein] + H2O (R13264, EC 4.2.1.-). Catalysed by meromycolic acid (3R)-3-hydroxyacyl-[acyl-carrier protein] dehydratase HadA: AFA91_32190; meromycolic acid (3R)-3-hydroxyacyl-[acyl-carrier protein] dehydratase HadB: AFA91_32185; meromycolic acid (3R)-3-hydroxyacyl-[acyl-carrier protein] dehydratase HadAB: AFA91_05765.
Links Very-long-chain acyl-[acyl-carrier protein] and Very-long-chain trans-2-enoyl-[acyl-carrier protein]. Very-long-chain acyl-[acyl-carrier protein] + NAD+ <=> Very-long-chain trans-2-enoyl-[acyl-carrier protein] + NADH + H+ (R13265, EC 1.3.1.118). Catalysed by meromycolic acid enoyl-[acyl-carrier protein] reductase: AFA91_24105.
Meromycolic acid <=> Meromycoloyl-[acp Pks13]. ATP + Meromycolic acid + Acyl-carrier protein <=> AMP + Diphosphate + Meromycoloyl-[acp Pks13] (R13274, EC 6.2.1.-). Catalysed by fatty acyl-AMP ligase FadD32: AFA91_04320.
Trehalose mycolic-beta-ketoester <=> Trehalose monomycolate. Trehalose monomycolate + NADP+ <=> Trehalose mycolic-beta-ketoester + NADPH + H+ (R13276). Catalysed by mycolic acid reductase: AFA91_16905.
Trehalose monomycolate <=> Trehalose dimycolate + alpha,alpha-Trehalose. 2 Trehalose monomycolate <=> alpha,alpha-Trehalose + Trehalose dimycolate (R13277, EC 2.3.1.122). Catalysed by diacylglycerol O-acyltransferase / trehalose O-mycolyltransferase / mycolyltransferase Ag85: AFA91_04340, AFA91_04345, AFA91_05150, AFA91_21960, AFA91_28690, AFA91_33145.
Trehalose dimycolate <=> Mycolic acid. Trehalose dimycolate + H2O <=> Mycolic acid + Trehalose monomycolate (R13279). Catalysed by trehalose dimycolate hydrolase: AFA91_31260; trehalose dimycolate hydrolase: AFA91_28610.
UDP-glucose <=> D-Glucose 1-phosphate. UTP + D-Glucose 1-phosphate <=> Diphosphate + UDP-glucose (R00289, EC 2.7.7.9). Catalysed by UTP--glucose-1-phosphate uridylyltransferase: AFA91_13365.
UDP-glucose <=> Amylose. UDP-glucose + Amylose <=> UDP + Amylose (R00292, EC 2.4.1.11). Catalysed by glycogen synthase: AFA91_27815.
D-Fructose <=> D-Fructose 6-phosphate. ATP + D-Fructose <=> ADP + D-Fructose 6-phosphate (R00760, EC 2.7.1.4). Catalysed by fructokinase: AFA91_12780.
Sucrose <=> D-Fructose. Sucrose + H2O <=> D-Fructose + D-Glucose (R00801, EC 3.2.1.20). Catalysed by alpha-glucosidase: AFA91_17035.
UDP-glucose <=> alpha,alpha'-Trehalose 6-phosphate. UDP-glucose + alpha-D-Glucose 6-phosphate <=> UDP + alpha,alpha'-Trehalose 6-phosphate (R02737, EC 2.4.1.15). Catalysed by trehalose 6-phosphate synthase: AFA91_11285.
alpha,alpha'-Trehalose 6-phosphate <=> alpha,alpha-Trehalose. alpha,alpha'-Trehalose 6-phosphate + H2O <=> alpha,alpha-Trehalose + Orthophosphate (R02778, EC 3.1.3.12). Catalysed by trehalose 6-phosphate phosphatase: AFA91_10555.
(S)-3-Methyl-2-oxopentanoic acid + Enzyme N6-(lipoyl)lysine <=> [Dihydrolipoyllysine-residue (2-methylpropanoyl)transferase] S-(2-methylbutanoyl)dihydrolipoyllysine + CO2 (R04225, EC 1.2.4.4). Catalysed by 2-oxoisovalerate dehydrogenase E1 component subunit alpha: AFA91_16955; 2-oxoisovalerate dehydrogenase E1 component subunit beta: AFA91_16960; 2-oxoisovalerate dehydrogenase E1 component: AFA91_13850, AFA91_23140, AFA91_27160.
Prephytoene diphosphate <=> all-trans-Phytoene + Diphosphate (R07270, EC 2.5.1.32). Catalysed by 15-cis-phytoene synthase: AFA91_27825.
Enzyme N6-(dihydrolipoyl)lysine + NAD+ <=> Enzyme N6-(lipoyl)lysine + NADH + H+ (R07618, EC 1.8.1.4). Catalysed by dihydrolipoyl dehydrogenase: AFA91_00740.
Long-chain acyl-[acyl-carrier protein] + NAD+ <=> Long-chain trans-2-enoyl-[acyl-carrier protein] + NADH + H+ (R13261, EC 1.3.1.118). Catalysed by meromycolic acid enoyl-[acyl-carrier protein] reductase: AFA91_24105.

## Other genes on the map
AFA91_06995: L-lysine 6-monooxygenase [K10531; EC 1.14.13.195, 1.14.13.196]
AFA91_09125: hydrolase [K12251; EC 3.5.1.53]
AFA91_04315: polyketide synthase [K12437]

## Modules complete in this genome
Valine/isoleucine biosynthesis, pyruvate => valine / 2-oxobutanoate => isoleucine (M00019)
Shikimate pathway, phosphoenolpyruvate + erythrose-4P => chorismate (M00022)
C10-C20 isoprenoid biosynthesis, bacteria (M00364)
C10-C20 isoprenoid biosynthesis, archaea (M00365)
Histidine biosynthesis, PRPP => histidine (M00026)
Pantothenate biosynthesis, valine/L-aspartate => pantothenate (M00119)
Threonine biosynthesis, aspartate => homoserine => threonine (M00018)
C5 isoprenoid biosynthesis, non-mevalonate pathway (M00096)
Lycopene biosynthesis, geranylgeranyl-PP => lycopene (M00097)
Leucine biosynthesis, 2-oxoisovalerate => 2-oxoisocaproate (M00432)
Siroheme biosynthesis, glutamyl-tRNA => siroheme (M00846)
Ergothioneine biosynthesis, bacteria, histidine => ergothioneine (M01062)
Ornithine-ammonia cycle (M00978)
